One subsystem of AGORA2 Escherichia coli KTE88, a genome-scale metabolic model of Escherichia coli KTE88, version 2.01: 4 reactions and 2 genes.

- Coniferaldehyde + H2O + NADP+ <-> Ferulate + 2 H+ + NADPH in the cytosol. Coniferyl aldehyde:NADP oxidoreductase, encoded by WGS_RS17870 or WP_001313766.1.
- Coniferaldehyde + H2O + NAD+ <-> Ferulate + 2 H+ + NADH in the cytosol. Coniferyl aldehyde:NAD oxidoreductase, encoded by WGS_RS17870 or WP_001313766.1.
- H2O + NADP+ + Sinapaldehyde <-> 2 H+ + NADPH + Sinapate in the cytosol. sinapoyl aldehyde:NADP oxidoreductase, encoded by WP_001313766.1 or WGS_RS17870.
- H2O + NAD+ + Sinapaldehyde <-> 2 H+ + NADH + Sinapate in the cytosol. sinapoyl aldehyde:NAD oxidoreductase, encoded by WP_001313766.1 or WGS_RS17870.

Genes: WGS_RS17870, WP_001313766.1

Subsystem: Phenylpropanoid biosynthesis